Reactions with no subsystem in Roseburia intestinalis (part 2 of 2)
Subsystem of Generated by homology with MetaCyc database (JunGeng/Microbiota-D3), a genome-scale metabolic model of Roseburia intestinalis. It holds 238 reactions and 291 genes.

- <->. transport of succinate;succinate:H+ symporter;succinate transporter, encoded by WP_006858880.1.
- Peptidoglycans + H2O -> acetate + Deacetylated-Peptidoglycan in the system. peptidoglycan-N-acetylglucosamine deacetylase (EC 3.5.1.104), encoded by WP_006855847.1 or WP_044998974.1.
- H+ + H2O + [tRNAArg2]-adenosine34 -> ammonium + Hypoxanthine-37-In-tRNA-Alanines in the system. tRNA adenosine34 deaminase, encoded by WP_006857069.1.
- ATP + H2O -> ADP + H+ + phosphate in the system. putrescine/spermidine ABC transporter, encoded by WP_006856699.1 or WP_006857659.1 or WP_006857661.1 or WP_006857663.1.
- 16S-rRNA-cytosine1407 + S-Adenosyl-L-methionine -> 16S-rRNA-5-O-methylcytosine1407 + S-adenosyl-L-homocysteine + H+ in the system. 16S rRNA m5C1407 methyltransferase (EC 2.1.1.178), encoded by WP_044999612.1. Rhea 42757.
- cyclic di-3',5'-adenylate + H2O -> 5'-O-phosphonoadenylyl-(3'rarr5')-adenosine + H+ in the system. cyclic-di-AMP phosphodiesterase, encoded by WP_006856633.1.
- 5'-O-phosphonoadenylyl-(3'rarr5')-adenosine + H2O -> 2 AMP + H+ in the system. pApA hydrolase, encoded by WP_006858089.1.
- ATP + oleate -> ADP + oleoyl phosphate in the system. oleate kinase, encoded by WP_006856030.1 or WP_006856154.1 or WP_006856958.1 or WP_044998777.1.
- ATP + Fatty-Acids -> ADP + Acyl-Phosphates in the system. fatty acid kinase, encoded by WP_006856030.1.
- 16S rRNA cytosine + S-Adenosyl-L-methionine -> 16S-rRNA-2-O-methylcytidine1402 + S-adenosyl-L-homocysteine + H+ in the system. 16S rRNA 2'-O-ribose C1402 methyltransferase (EC 2.1.1.198), encoded by WP_006856605.1. Rhea 42925.
- 2 Reduced-2Fe-2S-Ferredoxins + 2 S-Adenosyl-L-methionine + 16S -rRNA adenine -> S-adenosyl-L-homocysteine + 5'-deoxyadenosine + L-methionine + 2 Oxidized-2Fe-2S-Ferredoxins + 2-O-methyladenosine1067 in 23S rRNA in the system. tRNA m2A37 methyltransferase, encoded by WP_006859150.1.
- 16S-rRNA-adenine1518-adenine1519 + 4 S-Adenosyl-L-methionine -> 16S-rRNA-N6-dimethyladenine1518-1519 + 4 S-adenosyl-L-homocysteine + 4 H+ in the system. 16S rRNA m62A1518,m62A1519 dimethyltransferase (EC 2.1.1.182), encoded by WP_006857082.1. Rhea 19610.
- ATP + H2O -> ADP + H+ + phosphate in the system. cobinamide ABC transporter, encoded by WP_006857391.1.
- beta-D-galactopyranosyl-(1rarr6)-D-galactopyranose + H2O -> 2 Galactose in the system. beta-D-galactopyranosyl-(1rarr6)-D-galactopyranose 1,6-beta-galactosidase, encoded by WP_015521234.1.
- beta-D-galactopyranosyl-(1rarr3)-D-galactopyranose + H2O -> 2 Galactose in the system. beta-D-galactopyranosyl-(1rarr3)-D-galactopyranose 1,3-beta-galactosidase (EC 3.2.1.145), encoded by WP_015521234.1.
- p-nitrophenyl-beta-D-galactoside + H2O -> Galactose + 4-nitrophenol + H+ in the system. p-nitrophenyl-beta-D-galactoside beta-galactosidase (EC 3.2.1.23), encoded by WP_015521234.1.
- Branched-L-arabinans + H2O -> Alpha-1-3-Branched-Arabinans + alpha-L-arabinofuranose in the system. 1,2-alpha-L-arabinofuranosidase (EC 3.2.1.55), encoded by WP_006856389.1.
- Alpha-1-3-Branched-Arabinans + H2O -> 1-5-L-Arabinooligosaccharides + alpha-L-arabinofuranose in the system. arabinan (1rarr3)-alpha-L-arabinofuranosidase;1,3-alpha-L-arabinofuranosidase (EC 3.2.1.55), encoded by WP_006856389.1.
- <->. diffusion of glycerol, encoded by WP_006857092.1. Rhea 29675.
- 16S rRNA cytosine + S-Adenosyl-L-methionine -> 16S-rRNA-N4-methylcytidine1402 + S-adenosyl-L-homocysteine + H+ in the system. 16S rRNA m4C1402 methyltransferase (EC 2.1.1.199), encoded by WP_006857385.1 or WP_022112887.1. Rhea 42929.
- 16S-rRNA-cytosine967 + S-Adenosyl-L-methionine -> 16S-rRNA-5-O-methylcytosine967 + S-adenosyl-L-homocysteine + H+ in the system. 16S rRNA m5C967 methyltransferase (EC 2.1.1.176), encoded by WP_006859151.1. Rhea 42749.
- 23S-rRNA-adenine-2503 + 2 Reduced-2Fe-2S-Ferredoxins + 2 S-Adenosyl-L-methionine -> 23S-rRNA-2-methyladenine2503 + S-adenosyl-L-homocysteine + 5'-deoxyadenosine + L-methionine + 2 Oxidized-2Fe-2S-Ferredoxins in the system. 23S rRNA m2A2503 methyltransferase (EC 2.1.1.192), encoded by WP_006859150.1. Rhea 42917.
- ATP + H2O -> ADP + H+ + phosphate in the system. lanthionine ABC transporter, encoded by WP_006855947.1 or WP_006857763.1 or WP_006857764.1 or WP_006857765.1 or WP_006857930.1 or WP_006857932.1.
- 23S-rRNA-uracil-1939 + S-Adenosyl-L-methionine -> 23S-rRNA 5-methyluridine + S-adenosyl-L-homocysteine + H+ in the system. 23S rRNA m5U1939 methyltransferase (EC 2.1.1.190), encoded by WP_006859002.1. Rhea 42909.
- 16S-rRNA-guanine-527 + S-Adenosyl-L-methionine -> 16S-rRNA-N7-methylguanine527 + S-adenosyl-L-homocysteine in the system. 16S rRNA m7G527 methyltransferase (EC 2.1.1.170), encoded by WP_006857744.1. Rhea 42733.
- ->. putative inorganic phosphate export protein, encoded by WP_006858938.1.
- 16S rRNA uracil + S-Adenosyl-L-methionine -> 16S rRNA containing N3-methylated uridine + S-adenosyl-L-homocysteine + H+ in the system. 16S rRNA m3U1498 methyltransferase (EC 2.1.1.193), encoded by WP_006857926.1. Rhea 42921.
- 16S-rRNA-cytidine1409 + S-Adenosyl-L-methionine -> 16S-rRNA-2-O-methylcytidine1409 + S-adenosyl-L-homocysteine + H+ in the system. 16S rRNA (cytidine1409-2'-O)-methyltransferase (EC 2.1.1.227), encoded by WP_006857652.1. Rhea 43205.
- 23S-rRNA-guanine-2551 + S-Adenosyl-L-methionine -> 2-O-methylguanosine2251 in 23S rRNA + S-adenosyl-L-homocysteine + H+ in the system. 23S rRNA 2'-O-ribose G2251 methyltransferase (EC 2.1.1.185), encoded by WP_006858561.1. Rhea 24141.
- 23S-rRNA-cytosine-1962 + S-Adenosyl-L-methionine -> 23S-rRNA-5-methylcytosine1962 + S-adenosyl-L-homocysteine + H+ in the system. 23S rRNA m5C1962 methyltransferase (EC 2.1.1.191), encoded by WP_006857228.1. Rhea 42913.
- 23S-rRNA-guanine-2445 + S-Adenosyl-L-methionine -> 23S-RRNA-N2-METHYLGUANINE2445 + S-adenosyl-L-homocysteine + H+ in the system. 23S rRNA m2G2445 methyltransferase (EC 2.1.1.173), encoded by WP_006855717.1. Rhea 42741.
- 23S-rRNA-cytidine-1920 + S-Adenosyl-L-methionine -> 23S-rRNA-2-O-methylcytidine1920 + S-adenosyl-L-homocysteine + H+ in the system. 23S rRNA (cytidine1920-2'-O)-methyltransferase (EC 2.1.1.226), encoded by WP_006857652.1. Rhea 43201.
- <->. diffusion of arsenite, encoded by WP_006857092.1.
- ATP + H2O -> ADP + H+ + phosphate in the system. N-acetyl-DL-methionine transport, encoded by WP_006855193.1 or WP_006856357.1 or WP_006856359.1 or WP_006856722.1 or WP_006856723.1 or WP_006856776.1 or WP_006858430.1.
- ATP + H2O -> ADP + H+ + phosphate in the system. transport of beta-D-galactofuranose, encoded by WP_006856928.1 or WP_006856929.1 or WP_006856930.1 or WP_006859058.1 or WP_006859059.1.
- ATP + H2O -> ADP + H+ + phosphate in the system. transport of L-valine (EC 7.4.2.2), encoded by WP_006855928.1 or WP_006855929.1 or WP_006855930.1 or WP_006855931.1.
- ATP + H2O -> ADP + H+ + phosphate in the system. maltose ABC transporter (EC 7.5.2.1), encoded by WP_006858269.1 or WP_006858270.1 or WP_044999520.1 or WP_134522996.1. Rhea 22133.
- ->. Fe2+ transporter, encoded by WP_006857960.1 or WP_006858787.1.
- <->. thymine:H+ symporter, encoded by WP_006858605.1.
- ATP + H2O -> ADP + H+ + phosphate in the system. L-cysteine exporter, encoded by WP_006856896.1 or WP_006857733.1 or WP_044998930.1.
- ATP + H2O -> ADP + H+ + phosphate in the system. L-phenylalanine transport;transport of L-phenylalanine (EC 7.4.2.2), encoded by WP_006855928.1 or WP_006855929.1 or WP_006855930.1 or WP_006855931.1.
- ->. Mn2+ exporter, encoded by WP_006857121.1.
- (5R)-5,6-dihydro-5-(thymidin-7-yl)thymidine (in DNA) -> two adjacent thymidines in DNA in the system. 5-thyminyl-5,6-dihydrothymine lyase (EC 4.1.99.14), encoded by WP_044999534.1.
- ATP + H2O -> ADP + H+ + phosphate in the system. L-cystine ABC transporter, encoded by WP_006855947.1 or WP_006857763.1 or WP_006857764.1 or WP_006857765.1 or WP_006857930.1 or WP_006857932.1.
- <->. transport of L-aspartate;L-aspartate:H+ symporter;aspartate transport, encoded by WP_006858880.1.
- ATP + H2O -> ADP + H+ + phosphate in the system. maltotriose ABC transporter (EC 7.5.2.1), encoded by WP_006858269.1 or WP_006858270.1 or WP_044999520.1 or WP_134522996.1.
- ATP + H2O -> ADP + H+ + phosphate in the system. Transport of a dipeptide, encoded by WP_006855937.1.
- ATP + H2O -> ADP + H+ + phosphate in the system. transport of ferric enterobactin, encoded by WP_006856587.1 or WP_006856809.1.
- GLUM + Hpr-pi-phospho-L-histidines -> D-Glucosamine phosphate + -His- in the system. D-glucosamine PTS permease (EC 2.7.1.191), encoded by WP_006857949.1. Rhea 37360; KEGG R02631.
- <->. diffusion of glyceraldehyde, encoded by WP_006857092.1.
- <->. methyl-alpha-D-galactpyranoside transport, encoded by WP_006855977.1.
- GDP-4-dehydro-alpha-D-rhamnose + NADPH + H+ -> GDP-beta-L-fucose + NADP+ in the system. GDP-4-keto-6-deoxymannose-3,5-epimerase-4-reductase;GDP-L-fucose synthase (EC 1.1.1.271), encoded by WP_015559782.1. Rhea 18887; KEGG R05692.
- <->. xanthine:H+ symporter XanQ;xanthine:H+ symporter XanP, encoded by WP_006856481.1 or WP_006858605.1.
- ATP + H2O -> ADP + H+ + phosphate in the system. taurine ABC transporter, encoded by WP_006856262.1 or WP_006856603.1 or WP_006856604.1. Rhea 14614.
- ATP + H2O -> ADP + H+ + phosphate in the system. putrescine/spermidine ABC transporter;transport of putresince, encoded by WP_006856699.1 or WP_006857659.1 or WP_006857660.1 or WP_006857661.1 or WP_006857663.1.
- <->. uracil:H+ symporter;uracil:H+ symporter UraA, encoded by WP_006858605.1.
- ATP + H2O -> ADP + H+ + phosphate in the system. vitamin B12 ABC transporter, encoded by WP_006857391.1.
- ATP + H2O -> ADP + H+ + phosphate in the system. Cu+ exporting P-type ATPase, encoded by WP_006858712.1 or WP_044999213.1. Rhea 25793.
- ATP + H2O -> ADP + H+ + phosphate in the system. methionine transport, encoded by WP_006855193.1 or WP_006856357.1 or WP_006856359.1 or WP_006856722.1 or WP_006856723.1 or WP_006856776.1 or WP_006858430.1.
- ATP + H2O -> ADP + H+ + phosphate in the system. cefoperazone ABC exporter (EC 7.6.2.2), encoded by WP_006856169.1 or WP_006858844.1 or WP_006859077.1.
- alpha-D-Man-(1rarr2)-alpha-D-Man-(1rarr2)-alpha-D-Man-(1rarr3)-[alpha-D-Man-(1rarr2)-alpha-D-Man-(1rarr3)-[alpha-D-Man-(1rarr2)-alpha-D-Man-(1rarr6)]-alpha-D-Man-(1rarr6)]-beta-D-Man-(1rarr4)-beta-D-GlcNAc-(1rarr4)-alpha-D-glucosaminylamine + 8 H2O -> 8 alpha-D-mannopyranose + beta-1,4-D-mannopyranosyl-beta-1,4-N-acetyl-D-glucosaminyl-beta-1,4-N-acetyl-D-glucosaminylamine in the system. alpha mannosidase (EC 3.2.1.24), encoded by WP_006856875.1 or WP_006858791.1.
- <->. fumarate transporter;transport of fumarate, encoded by WP_006858880.1.
- ATP + H2O -> ADP + H+ + phosphate in the system. L-methionine S-oxide transport, encoded by WP_006855193.1 or WP_006856357.1 or WP_006856359.1 or WP_006856722.1 or WP_006856723.1 or WP_006856776.1 or WP_006858430.1.
- ATP + H2O -> ADP + H+ + phosphate in the system. transport of beta-D-galactose, encoded by WP_006855628.1 or WP_006855633.1 or WP_006855634.1 or WP_006855636.1 or WP_006857026.1 or WP_022112227.1.
- ATP + H2O -> ADP + H+ + phosphate in the system. D-cystine ABC transporter, encoded by WP_006855947.1 or WP_006857763.1 or WP_006857764.1 or WP_006857765.1 or WP_006857930.1 or WP_006857932.1.
- beta-D-galactosyl-(1->4)-L-rhamnose + phosphate <-> alpha-D-galactose 1-phosphate + L-Rhamnose in the system. beta-D-galactosyl-(1->4)-L-rhamnose phosphorylase (EC 2.4.1.247), encoded by WP_006858761.1. Rhea 26477; KEGG R09632.
- salicin + Hpr-pi-phospho-L-histidines -> salicin 6-phosphate + -His- in the system. transport and phosphorylation of salicin;transport of salicin (EC 2.7.1.199), encoded by WP_022112008.1.
- ATP + H2O -> ADP + H+ + phosphate in the system. homocystine ABC transporter, encoded by WP_006855947.1 or WP_006857763.1 or WP_006857764.1 or WP_006857765.1 or WP_006857930.1 or WP_006857932.1.
- 2 S-Adenosyl-L-methionine + uroporphyrinogen-III -> 2 S-adenosyl-L-homocysteine + precorrin-2 + H+ in the system. uroporphyrinogen-III C-methyltransferase (EC 2.1.1.107), encoded by WP_006856889.1. Rhea 32460.
- Co2+ + precorrin-2 -> cobalt-precorrin-2 + 4 H+ in the system. precorrin-2 cobaltochelatase (EC 4.99.1.3), encoded by WP_006857392.1. Rhea 26269.
- ATP + H2O -> ADP + H+ + phosphate in the system. djenkolate ABC transporter, encoded by WP_006855947.1 or WP_006857763.1 or WP_006857764.1 or WP_006857765.1 or WP_006857930.1 or WP_006857932.1.
- ATP + H2O -> ADP + H+ + phosphate in the system. transport of glycerol-3-phosphate, encoded by WP_006856420.1 or WP_006858763.1 or WP_006858779.1 or WP_006859071.1 or WP_044999390.1. Rhea 21669.
- ATP + H2O -> ADP + H+ + phosphate in the system. Zn2+-exporting ATPase, encoded by WP_044999485.1. Rhea 20622.
- <->. melibionate:H+ symporter, encoded by WP_006855977.1.
- ->. flavin mononucleotide (FMN) export, encoded by WP_006858710.1 or WP_006859601.1.
- ATP + H2O -> ADP + H+ + phosphate in the system. maltotetraose ABC transporter (EC 7.5.2.1), encoded by WP_006858269.1 or WP_006858270.1 or WP_044999520.1 or WP_134522996.1.
- ATP + H2O -> ADP + H+ + phosphate in the system. transport of ferric dicitrate, encoded by WP_006856585.1 or WP_006856586.1 or WP_006856808.1 or WP_006857390.1.
- <->. K+ transporter Kup;K+ transporter TrkH;K+ transporter TrkG, encoded by WP_006857870.1.
- <->. diffusion of glycine, encoded by WP_006857092.1.
- <->. methyl-alpha-D-galactpyranoside transport, encoded by WP_006855977.1.
- ATP + H2O -> ADP + H+ + phosphate in the system. selenate ABC transporter;selenate  ABC transporter, encoded by WP_006856322.1 or WP_006856324.1 or WP_006856325.1 or WP_044998766.1.
- ATP + H2O -> ADP + H+ + phosphate in the system. thiosulfate ABC transporter, encoded by WP_006856322.1 or WP_006856324.1 or WP_006856325.1 or WP_044998766.1.
- <->. transporrt of a glucuronide, encoded by WP_006855796.1 or WP_006856769.1 or WP_006858441.1.
- ATP + H2O -> ADP + H+ + phosphate in the system. calmodulin-stimulated calcium-ATPase;plastid envelope ATPase;calcium-transporting ATPase;plasma membrane calcium-transporting ATPase;plasma membrane Ca2+-ATPase, encoded by WP_006856249.1 or WP_006856335.1 or WP_157579694.1 or WP_157579695.1. Rhea 18106.
- <->. proline:Na+ symporter, encoded by WP_006858305.1.
- <->. high-affinity gluconate transporter;D-gluconate transporter;D-gluconate transprter, encoded by WP_006857387.1.
- <->. melibiose:H+ symporter;melibiose:H+/Na+/Li+ symporter, encoded by WP_006855977.1.
- <->. pyruvate:H+ symporter, encoded by WP_006855197.1.
- ATP + H2O -> ADP + H+ + phosphate in the system. transport of a glycerophosphodiester, encoded by WP_006856420.1 or WP_006858763.1 or WP_006858779.1 or WP_006859071.1 or WP_044999390.1.
- ATP + H2O -> ADP + H+ + phosphate in the system. transport of molybdate;molybdate ABC transporter, encoded by WP_006856322.1 or WP_006856324.1 or WP_006856325.1 or WP_006857219.1 or WP_006857220.1 or WP_044998766.1. Rhea 22021.
- ATP + H2O -> ADP + H+ + phosphate in the system. diaminopimelate ABC transporter, encoded by WP_006855947.1 or WP_006857763.1 or WP_006857764.1 or WP_006857765.1 or WP_006857930.1 or WP_006857932.1.
- N-acetyl-alpha-D-glucosaminyldiphospho-ditrans,octacis-undecaprenol + UDP-alpha-D-galactose -> alpha-D-galactosyl-(1rarr3)-N-acetyl-alpha-D-glucosaminyl-diphospho-ditrans,octacis-undecaprenol + H+ + UDP in the system. UDP-Gal:alpha-D-GlcNAc-diphosphoundecaprenol alpha-1,3-galactosyltransferase (EC 2.4.1.343), encoded by WP_006856651.1.
- ->. flavin adenine dinucleotide (FAD) export, encoded by WP_006858710.1 or WP_006859601.1.
- ATP + H2O <-> ADP + H+ + phosphate in the system. V-type Na+-translocating ATPase (EC 7.2.2.1), encoded by WP_015561246.1. Rhea 14633.
- ATP + H2O -> ADP + H+ + phosphate in the system. transport of alpha-D-galactofuranose, encoded by WP_006856928.1 or WP_006856929.1 or WP_006856930.1 or WP_006859058.1 or WP_006859059.1.
- ATP + H2O -> ADP + H+ + phosphate in the system. transport of L-leucine;L-leucine transport (EC 7.4.2.2), encoded by WP_006855928.1 or WP_006855929.1 or WP_006855930.1 or WP_006855931.1.
- ATP + H2O -> ADP + H+ + phosphate in the system. transport of L-isoleucine (EC 7.4.2.2), encoded by WP_006855928.1 or WP_006855929.1 or WP_006855930.1 or WP_006855931.1.
- Reduced-flavodoxins + Ribonuc-tri-P-reductases-inactive + S-Adenosyl-L-methionine -> 5'-deoxyadenosine + FMNH + L-methionine + H+ + Ribonuc-tri-P-reductases-active in the system. ribonucleoside triphosphate reductase activase, encoded by WP_006859174.1.
- ->. 2,3-diketo-L-gulonate:Na+ symporter, encoded by WP_006856434.1 or WP_006856833.1 or WP_006856836.1 or WP_006856837.1 or WP_044998806.1.
- ATP + H2O -> ADP + H+ + phosphate in the system. methionine transport, encoded by WP_006855193.1 or WP_006856357.1 or WP_006856359.1 or WP_006856722.1 or WP_006856723.1 or WP_006856776.1 or WP_006858430.1.
- ATP + pyridin-1-ium-3,5-dicarboxylate mononucleotide + -Cys- -> AMP + a [LarE]-dehydroalanine + pyridin-1-ium-3-carboxylate-5-thiocarboxylate mononucleotide + diphosphate in the system. pyridinium-3,5-biscarboxylic acid mononucleotide sulfurtransferase (EC 4.4.1.37), encoded by WP_006857408.1.
- ATP + pyridin-1-ium-3-carboxylate-5-thiocarboxylate mononucleotide + -Cys- -> AMP + a [LarE]-dehydroalanine + pyridin-1-ium-3,5-bisthiocarboxylate mononucleotide + diphosphate in the system. pyridinium-3-carboxylate-5-thiocarboxylate mononucleotide sulfurtransferase (EC 4.4.1.37), encoded by WP_006857408.1.
- ATP + H2O -> ADP + H+ + phosphate in the system. plasma membrane H+-ATPase;vacuolar H+-ATPase;H+-exporting ATPase (EC 7.1.2.1), encoded by WP_015520549.1. Rhea 20853.
- ATP + H2O -> ADP + H+ + phosphate in the system. transport of methyl-beta-D-galactoside, encoded by WP_006855628.1 or WP_006855633.1 or WP_006855634.1 or WP_006855636.1 or WP_006857026.1 or WP_022112227.1.
- ->. propionate transporter, encoded by WP_006858305.1.
- ATP + H2O -> ADP + H+ + phosphate in the system. transport of L-glutamine (EC 7.4.2.1), encoded by WP_004845304.1 or WP_006856174.1 or WP_006857931.1.
- ATP + H2O -> ADP + H+ + phosphate in the system. Cd/Zn transporting ATPase;cadmium/zinc-transporting ATPase (EC 3.6.3.3), encoded by WP_044999211.1. Rhea 12133.
- <->. transport of glutamate, encoded by WP_006856727.1.
- lactulose + H2O -> D-Fructose + beta-D-galactopyranose in the system. lactulose galactohydrolase, encoded by WP_006855797.1 or WP_006858265.1 or WP_006858790.1 or WP_006859544.1.
- GTP + uridine -> GDP + H+ + UMP in the system. uridine kinase (EC 2.7.1.48), encoded by WP_006857712.1. Rhea 27650; KEGG R00968.
- Protein-Cysteine-Hemithioacetal + H2O -> (R)-lactate + PROT-CYS + H+ in the system. protein deglycase;a [protein]-L-cysteine-S-1-hydroxypropan-2-one deglycase (EC 3.5.1.124), encoded by WP_006855917.1. Rhea 49557.
- N(6)-(1-hydroxy-2-oxopropyl)-L-lysine residue + H2O -> (R)-lactate + Protein-L-lysine in the system. protein deglycase;L-lysine-N-1-hydroxypropan-2-one deglycase (EC 3.5.1.124), encoded by WP_006855917.1. Rhea 49553.
- N(omega)-(1-hydroxy-2-oxopropyl)-L-arginine residue + H2O -> (R)-lactate + H+ + Protein-L-Arginines in the system. L-arginine-N-1-hydroxypropan-2-one deglycase;protein deglycase (EC 3.5.1.124), encoded by WP_006855917.1. Rhea 49549.
- (1S,2R)-1-C-(indol-3-yl)glycerol 3-phosphate + L-serine -> D-glyceraldehyde 3-phosphate + L-tryptophan + H2O in the system. tryptophan synthase (EC 4.2.1.20), encoded by WP_006856209.1 or WP_006856210.1. Rhea 10533; KEGG R02722.
- ATP + H2O -> ADP + H+ + phosphate in the system. transport of lipopolysaccharide, encoded by WP_006858976.1.
- NADH + H+ + UQ -> NAD+ + UQH2 in the system. Na(+)-translocating NADH-quinone reductase (EC 7.2.1.1), encoded by WP_006858034.1 or WP_006858035.1 or WP_022113026.1. Rhea 38924.
- 7beta-hydroxy-3-oxochol-24-oyl-CoA + NAD+ -> 7beta-hydroxy-3-oxochol-4-en-24-oyl-CoA + NADH + H+ in the system. 7beta-dihydroxy-3-oxo-5beta-cholanoyl-CoA 4-oxidoreductase (EC 1.3.1.116), encoded by WP_006856426.1 or WP_006858439.1.
- Peptidylproline (omega=180) <-> Peptidylproline (omega=0) in the system. peptidyl-prolyl cis-trans isomerase;Peptidyl-prolyl cis-trans isomerase B (EC 5.2.1.8), encoded by WP_006858219.1. Rhea 16240; KEGG R04273.
- A(H2) + L-selenocysteine -> an oxidized electron carrier + L-alanine + 2 H+ + selenide in the system. selenocysteine lyase (EC 4.4.1.16), encoded by WP_006855544.1. Rhea 11632; KEGG R03599, R03598.
- glycerone phosphate -> methylglyoxal + phosphate in the system. methylglyoxal synthase (EC 4.2.3.3), encoded by WP_005602859.1 or WP_006856155.1 or WP_006858330.1. Rhea 17938; KEGG R01016.
- L-tartrate -> oxaloacetate + H2O in the system. L(+)-tartrate dehydratase (EC 4.2.1.32), encoded by WP_006856558.1 or WP_006857727.1. Rhea 15413; KEGG R00339.
- p-nitrophenyl-alpha-L-rhamnopyranoside + H2O -> beta-L-rhamnopyranose + 4-nitrophenol + H+ in the system. pNP-alpha-L-rhamnoside alpha-L-rhamnosidase (EC 3.2.1.40), encoded by WP_006859598.1.
- hesperidin + H2O -> hesperitin-7-O-beta-D-glucoside + beta-L-rhamnopyranose in the system. hesperidin alpha-L-rhamnosidase (EC 3.2.1.40), encoded by WP_006859598.1.
- naringin + H2O -> beta-L-rhamnopyranose + prunin in the system. naringin alpha-L-rhamnosidase (EC 3.2.1.40), encoded by WP_006859598.1.